One subsystem of Lactobacillus mucosae DSM 13345 (Tjmoutinho/Lactobacillus), a genome-scale metabolic model of Limosilactobacillus mucosae DSM 13345: 3 reactions and 4 genes.
The model file names no subsystems; reactions are grouped by the subsystem or pathway that their identifiers have in BiGG, VMH, KEGG or MetaCyc, so a group may be only a fragment of its pathway.

- H2O + Sedoheptulose 1,7-bisphosphate → Phosphate + Sedoheptulose7-phosphate in the cytosol. Sedoheptulose 1,7-bisphosphate 1-phosphohydrolase (EC 3.1.3.11, 3.1.3.37), encoded by 1423771_._3_._peg_._304.
- Phosphate + D-fructose-6-phosphate → H2O + Acetylphosphate + D-Erythrose4-phosphate in the cytosol. D-fructose-6-phosphate D-erythrose-4-phosphate-lyase (adding phosphate; acetyl-phosphate-forming) (EC 4.1.2.22), encoded by 1423771_._3_._peg_._1194.
- D-fructose-6-phosphate + Glyceraldehyde3-phosphate ⇌ D-Xylulose5-phosphate + D-Erythrose4-phosphate in the cytosol. D-Fructose 6-phosphate:D-glyceraldehyde-3-phosphate glycolaldehyde transferase (EC 2.2.1.1), encoded by 1423771_._3_._peg_._1524 or 1423771_._3_._peg_._851.

Subsystem: Carbon fixation in photosynthetic organisms